Reactions with no subsystem in Azospirillum brasilense (part 2 of 2)
Subsystem of KBase model GCF_001315015.1, a genome-scale metabolic model of Azospirillum brasilense. It holds 235 reactions and 254 genes.

115. 14-methyl-3-oxo-hexa-decanoyl-ACP:NADP+ oxidoreductase (rxn05380_c0), EC 1.1.1.0
   NADPH + H+ + 14-methyl-3-oxo-hexa-decanoyl-ACP <=> NADP + 14-methyl-3-hydroxy-hexa-decanoyl-ACP  (cytosol)
   Genes: AMK58_RS24930 and AMK58_RS03185 and AMK58_RS25545 and AMK58_RS21200 and AMK58_RS15710 and AMK58_RS18315 and AMK58_RS08930 and AMK58_RS09190 and AMK58_RS26320 and AMK58_RS16000 and AMK58_RS27790 and AMK58_RS07405 and AMK58_RS28020 and AMK58_RS15590 and AMK58_RS23685 and AMK58_RS16180 and AMK58_RS22520 and AMK58_RS23835

116. 14-methyl-3-hydroxy-hexa-decanoyl-ACP hydro-lyase (rxn05381_c0), EC 4.2.1.0
   14-methyl-3-hydroxy-hexa-decanoyl-ACP => H2O + 14-methyl-trans-hexa-dec-2-enoyl-ACP  (cytosol)

117. 14-methyl-trans-hexa-dec-2-enoyl-ACP:NADP+ oxidoreductase (A-specific) (rxn05382_c0), EC 1.3.1.0
   NADPH + H+ + 14-methyl-trans-hexa-dec-2-enoyl-ACP => NADP + 14-methyl-hexa-decanoyl-ACP  (cytosol)
   Genes: AMK58_RS00145

118. 14-methyl-trans-hexa-dec-2-enoyl-ACP:NAD+ oxidoreductase (A-specific) (rxn05438_c0), EC 1.3.1.0
   NADH + H+ + 14-methyl-trans-hexa-dec-2-enoyl-ACP => NAD + 14-methyl-hexa-decanoyl-ACP  (cytosol)
   Genes: AMK58_RS09670 and AMK58_RS07120

119. 12-methyl-trans-tetra-dec-2-enoyl-ACP:NADP+ oxidoreductase (A-specific) (rxn05378_c0), EC 1.3.1.0
   NADPH + H+ + 12-methyl-trans-tetra-dec-2-enoyl-ACP => NADP + 12-methyl-tetra-decanoyl-ACP  (cytosol)
   Genes: AMK58_RS00145

120. 10-methyl-trans-dodec-2-enoyl-ACP:NAD+ oxidoreductase (A-specific) (rxn05436_c0), EC 1.3.1.0
   NADH + H+ + 10-methyl-trans-dodec-2-enoyl-ACP => NAD + 10-methyl-dodecanoyl-ACP  (cytosol)
   Genes: AMK58_RS09670 and AMK58_RS07120

121. 8-methyl-trans-dec-2-enoyl-ACP:NADP+ oxidoreductase (A-specific) (rxn05370_c0), EC 1.3.1.0
   NADPH + H+ + 8-methyl-trans-dec-2-enoyl-ACP => NADP + 8-methyl-decanoyl-ACP  (cytosol)
   Genes: AMK58_RS00145

122. 6-methyl-trans-oct-2-enoyl-ACP:NADP+ oxidoreductase (A-specific) (rxn05366_c0), EC 1.3.1.0
   NADPH + H+ + 6-methyl-trans-oct-2-enoyl-ACP => NADP + 6-methyl-octanoyl-ACP  (cytosol)
   Genes: AMK58_RS00145

123. 4-methyl-trans-hex-2-enoyl-ACP:NAD+ oxidoreductase (A-specific) (rxn05433_c0), EC 1.3.1.0
   NADH + H+ + 4-methyl-trans-hex-2-enoyl-ACP => NAD + 4-methyl-hexanoyl-ACP  (cytosol)
   Genes: AMK58_RS09670 and AMK58_RS07120

124. anteisoheptadecanoyl-lipoteichoic acid synthesis (n=24), linked, N-acetylglucosamine substituted (rxn10311_c0), EC 2.7.8.-
   24 UDP-N-acetylglucosamine + Anteisoheptadecanoyllipoteichoic acid (n=24), linked, unsubstituted <=> 24 UDP + Anteisoheptadecanoyllipoteichoic acid (n=24), linked, N-acetyl-D-glucosamine  (cytosol)
   Genes: AMK58_RS09240

125. citrate hydroxymutase (rxn00973_c0), EC 4.2.1.3
   Citrate <=> Isocitrate  (cytosol)
   Genes: AMK58_RS19840 and AMK58_RS12755

126. (S,S)-Butane-2,3-diol:NAD+ oxidoreductase (rxn02632_c0)
   NAD + (S,S)-2,3-Butanediol <=> NADH + H+ + (S)-Acetoin  (cytosol)
   Genes: AMK58_RS15695

127. DNA replication (rxn13783_c0)
   => DNA replication  (cytosol)
   Genes: AMK58_RS03805 and AMK58_RS11895 and AMK58_RS16835 and AMK58_RS00910 and AMK58_RS16965 and AMK58_RS17000 and AMK58_RS16445 and AMK58_RS14340 and AMK58_RS00340 and AMK58_RS15995 and AMK58_RS19410 and AMK58_RS07795 and AMK58_RS03875 and AMK58_RS16830 and AMK58_RS11795 and AMK58_RS12035 and AMK58_RS14330 and AMK58_RS06260 and AMK58_RS17690 and AMK58_RS19660 and AMK58_RS09855

128. aminopeptidase (rxn12637_c0), EC 3.4.13.18
   H2O + gly-asp-L <=> Glycine + L-Aspartate  (cytosol)
   Genes: (AMK58_RS11395 and AMK58_RS07340) or AMK58_RS15880 or AMK58_RS17185 or AMK58_RS12005

129. Gly-Phe aminopeptidase (rxn12846_c0), EC 3.4.11.2
   H2O + Gly-Phe <=> Glycine + L-Phenylalanine  (cytosol)
   Genes: (AMK58_RS11395 and AMK58_RS07340) or AMK58_RS15880 or AMK58_RS17185 or AMK58_RS12005

130. aminopeptidase (rxn12641_c0), EC 3.4.13.18
   H2O + L-alanylglycine <=> Glycine + L-Alanine  (cytosol)
   Genes: (AMK58_RS11395 and AMK58_RS07340) or AMK58_RS15880 or AMK58_RS17185 or AMK58_RS12005

131. Gly-Try aminopeptidase (rxn12847_c0), EC 3.4.11.2
   H2O + Gly-Tyr <=> Glycine + L-Tyrosine  (cytosol)
   Genes: (AMK58_RS11395 and AMK58_RS07340) or AMK58_RS15880 or AMK58_RS17185 or AMK58_RS12005

132. aminopeptidase (rxn12646_c0), EC 3.4.13.18
   H2O + Gly-Gln <=> Glycine + L-Glutamine  (cytosol)
   Genes: (AMK58_RS11395 and AMK58_RS07340) or AMK58_RS15880 or AMK58_RS17185 or AMK58_RS12005

133. Gly-Cys aminopeptidase (rxn12844_c0), EC 3.4.11.2
   H2O + Gly-Cys <=> Glycine + L-Cysteine  (cytosol)
   Genes: (AMK58_RS11395 and AMK58_RS07340) or AMK58_RS15880 or AMK58_RS17185 or AMK58_RS12005

134. methionyl aminopeptidase (rxn12634_c0)
   H2O + gly-glu-L <=> L-Glutamate + Glycine  (cytosol)
   Genes: (AMK58_RS11395 and AMK58_RS07340) or AMK58_RS15880 or AMK58_RS17185 or AMK58_RS12005

135. 10-Formyltetrahydrofolate:L-glutamate ligase (ADP-forming) (rxn01210_c0), EC 6.3.2.12, 6.3.2.17
   ATP + L-Glutamate + 10-Formyltetrahydrofolate => ADP + Phosphate + H+ + 10-Formyl-THF-L-glutamate  (cytosol)
   Genes: AMK58_RS01645

136. methionyl aminopeptidase (rxn12640_c0)
   H2O + ala-L-glu-L <=> L-Glutamate + L-Alanine  (cytosol)
   Genes: (AMK58_RS11395 and AMK58_RS07340) or AMK58_RS15880 or AMK58_RS17185 or AMK58_RS12005

137. 4-Hydroxy-L-glutamate:2-oxoglutarate aminotransferase (rxn02339_c0), EC 2.6.1.23
   2-Oxoglutarate + 4-Hydroxy-L-glutamate <=> L-Glutamate + 4-Hydroxy-2-oxoglutarate  (cytosol)
   Genes: AMK58_RS27065 and AMK58_RS03295 and AMK58_RS24185 and AMK58_RS14890 and AMK58_RS06000 and AMK58_RS06775 and AMK58_RS22925

138. gamma-glutamyltranspeptidase family protein (rxn02792_c0), EC 2.3.2.2
   L-Glutamate + H+ + L-3-Cyanoalanine => H2O + CO2 + gamma-Glutamyl-3-aminopropiononitrile  (cytosol)
   Genes: AMK58_RS12660 and AMK58_RS25970 and AMK58_RS25045

139. methionyl aminopeptidase (rxn12644_c0)
   H2O + ala-L-Thr-L <=> L-Alanine + L-Threonine  (cytosol)
   Genes: (AMK58_RS11395 and AMK58_RS07340) or AMK58_RS15880 or AMK58_RS17185 or AMK58_RS12005

140. aminopeptidase (rxn12639_c0), EC 3.4.13.18
   H2O + Ala-Gln <=> L-Alanine + L-Glutamine  (cytosol)
   Genes: (AMK58_RS11395 and AMK58_RS07340) or AMK58_RS15880 or AMK58_RS17185 or AMK58_RS12005

141. aminopeptidase (rxn12633_c0), EC 3.4.13.18
   H2O + ala-L-asp-L <=> L-Alanine + L-Aspartate  (cytosol)
   Genes: (AMK58_RS11395 and AMK58_RS07340) or AMK58_RS15880 or AMK58_RS17185 or AMK58_RS12005

142. aminopeptidase (rxn12642_c0), EC 3.4.13.18
   H2O + Ala-His <=> L-Alanine + L-Histidine  (cytosol)
   Genes: (AMK58_RS11395 and AMK58_RS07340) or AMK58_RS15880 or AMK58_RS17185 or AMK58_RS12005

143. methionyl aminopeptidase (rxn12636_c0)
   H2O + H+ + met-L-ala-L <=> L-Alanine + L-Methionine  (cytosol)
   Genes: (AMK58_RS11395 and AMK58_RS07340) or AMK58_RS15880 or AMK58_RS17185 or AMK58_RS12005

144. aminopeptidase (rxn12635_c0), EC 3.4.13.18
   H2O + Gly-Met <=> Glycine + L-Methionine  (cytosol)
   Genes: (AMK58_RS11395 and AMK58_RS07340) or AMK58_RS15880 or AMK58_RS17185 or AMK58_RS12005

145. Gly-Leu aminopeptidase (rxn12845_c0), EC 3.4.11.2
   H2O + Gly-Leu <=> Glycine + L-Leucine  (cytosol)
   Genes: (AMK58_RS11395 and AMK58_RS07340) or AMK58_RS15880 or AMK58_RS17185 or AMK58_RS12005

146. methionyl aminopeptidase (rxn12645_c0)
   H2O + gly-asn-L <=> Glycine + L-Asparagine  (cytosol)
   Genes: (AMK58_RS11395 and AMK58_RS07340) or AMK58_RS15880 or AMK58_RS17185 or AMK58_RS12005

147. isopentadecanoyl-lipoteichoic acid synthesis (n=24), linked, glucose substituted (rxn10304_c0), EC 2.4.1.52
   24 UDP-glucose + Isopentadecanoyllipoteichoic acid (n=24), linked, unsubstituted <=> 24 UDP + Isopentadecanoyllipoteichoic acid (n=24), linked, glucose substituted  (cytosol)
   Genes: AMK58_RS07885

148. 14-methyl-trans-pentadec-2-enoyl-ACP:NADP+ oxidoreductase (A-specific) (rxn05432_c0), EC 1.3.1.0
   NADPH + H+ + 14-methyl-trans-pentadec-2-enoyl-ACP => NADP + 14-methyl-pentadecanoyl-ACP  (cytosol)
   Genes: AMK58_RS00145

149. 10-methyl-trans-undec-2-enoyl-ACP:NADP+ oxidoreductase (A-specific) (rxn05424_c0), EC 1.3.1.0
   NADPH + H+ + 10-methyl-trans-undec-2-enoyl-ACP => NADP + 10-methyl-undecanoyl-ACP  (cytosol)
   Genes: AMK58_RS00145

150. 10-methyl-undecanoyl-ACP:malonyl-[acyl-carrier-protein] C-acyltransferase (decarboxylating) (rxn05425_c0), EC 2.3.1.0
   Malonyl-acyl-carrierprotein- + 10-methyl-undecanoyl-ACP => CO2 + ACP + 12-methyl-3-oxo-tridecanoyl-ACP  (cytosol)
   Genes: AMK58_RS07415 and AMK58_RS25510 and AMK58_RS18310 and AMK58_RS18380 and AMK58_RS08260

151. 12-methyl-3-oxo-tridecanoyl-ACP:NADP+ oxidoreductase (rxn05426_c0), EC 1.1.1.0
   NADPH + H+ + 12-methyl-3-oxo-tridecanoyl-ACP <=> NADP + 12-methyl-3-hydroxy-tridecanoyl-ACP  (cytosol)
   Genes: AMK58_RS25545 and AMK58_RS03185 and AMK58_RS24930 and AMK58_RS21200 and AMK58_RS15710 and AMK58_RS18315 and AMK58_RS08930 and AMK58_RS27790 and AMK58_RS26320 and AMK58_RS16000 and AMK58_RS09190 and AMK58_RS07405 and AMK58_RS15590 and AMK58_RS28020 and AMK58_RS23685 and AMK58_RS16180 and AMK58_RS22520 and AMK58_RS23835

152. NAD kinase (dTTP) (rxn10060_c0), EC 2.7.1.23
   NAD + TTP <=> NADP + H+ + dTDP  (cytosol)
   Genes: AMK58_RS03705

153. palmitoyl-lipoteichoic acid synthesis (n=24), linked, N-acetylglucosamine substituted (rxn10307_c0), EC 2.7.8.-
   24 UDP-N-acetylglucosamine + Palmitoyllipoteichoic acid (n=24), linked, unsubstituted <=> 24 UDP + Palmitoyllipoteichoic acid (n=24), linked, N-acetyl-D-glucosamine  (cytosol)
   Genes: AMK58_RS09240

154. methionyl aminopeptidase (rxn12638_c0)
   H2O + gly-pro-L => Glycine + L-Proline  (cytosol)
   Genes: (AMK58_RS11395 and AMK58_RS07340) or AMK58_RS15880 or AMK58_RS17185 or AMK58_RS12005

155. (S)-2-methylbutanoyl-CoA:oxygen 2,3-oxidoreductase (rxn02268_c0), EC 1.3.99.2
   O2 + 2 2-Methylbutyryl-CoA => 2 H2O + 2 Tiglyl-CoA  (cytosol)
   Genes: AMK58_RS27760 and AMK58_RS23245 and AMK58_RS08925

156. FACOAL150(anteiso) (rxn05248_c0), EC 6.2.1.3
   ATP + CoA + fa4 => PPi + AMP + fa4coa  (cytosol)
   Genes: AMK58_RS09460 and AMK58_RS27315 and AMK58_RS23900 and AMK58_RS18320 and AMK58_RS08155 and AMK58_RS18220 and AMK58_RS15795 and AMK58_RS23200 and AMK58_RS23085 and AMK58_RS20470 and AMK58_RS22210 and AMK58_RS20595

157. 8-methyl-trans-non-2-enoyl-ACP:NADP+ oxidoreductase (A-specific) (rxn05420_c0), EC 1.3.1.0
   NADPH + H+ + 8-methyl-trans-non-2-enoyl-ACP => NADP + 8-methyl-nonanoyl-ACP  (cytosol)
   Genes: AMK58_RS00145

158. 8-methyl-nonanoyl-ACP:malonyl-[acyl-carrier-protein] C-acyltransferase (decarboxylating) (rxn05421_c0), EC 2.3.1.0
   Malonyl-acyl-carrierprotein- + 8-methyl-nonanoyl-ACP => CO2 + ACP + 10-methyl-3-oxo-undecanoyl-ACP  (cytosol)
   Genes: AMK58_RS07415 and AMK58_RS25510 and AMK58_RS18310 and AMK58_RS18380 and AMK58_RS08260

159. 10-methyl-3-oxo-undecanoyl-ACP:NADP+ oxidoreductase (rxn05422_c0), EC 1.1.1.0
   NADPH + H+ + 10-methyl-3-oxo-undecanoyl-ACP <=> NADP + 10-methyl-3-hydroxy-undecanoyl-ACP  (cytosol)
   Genes: AMK58_RS25545 and AMK58_RS03185 and AMK58_RS24930 and AMK58_RS21200 and AMK58_RS15710 and AMK58_RS18315 and AMK58_RS08930 and AMK58_RS09190 and AMK58_RS27790 and AMK58_RS26320 and AMK58_RS16000 and AMK58_RS07405 and AMK58_RS28020 and AMK58_RS15590 and AMK58_RS23685 and AMK58_RS16180 and AMK58_RS22520 and AMK58_RS23835

160. 6-methyl-trans-hept-2-enoyl-ACP:NADP+ oxidoreductase (A-specific) (rxn05416_c0), EC 1.3.1.0
   NADPH + H+ + 6-methyl-trans-hept-2-enoyl-ACP => NADP + 6-methyl-heptanoyl-ACP  (cytosol)
   Genes: AMK58_RS00145

161. 6-methyl-heptanoyl-ACP:malonyl-[acyl-carrier-protein] C-acyltransferase (decarboxylating) (rxn05417_c0), EC 2.3.1.0
   Malonyl-acyl-carrierprotein- + 6-methyl-heptanoyl-ACP => CO2 + ACP + 8-methyl-3-oxo-nonanoyl-ACP  (cytosol)
   Genes: AMK58_RS07415 and AMK58_RS25510 and AMK58_RS18310 and AMK58_RS18380 and AMK58_RS08260

162. 8-methyl-3-oxo-nonanoyl-ACP:NADP+ oxidoreductase (rxn05418_c0), EC 1.1.1.0
   NADPH + H+ + 8-methyl-3-oxo-nonanoyl-ACP <=> NADP + 8-methyl-3-hydroxy-nonanoyl-ACP  (cytosol)
   Genes: AMK58_RS24930 and AMK58_RS03185 and AMK58_RS25545 and AMK58_RS21200 and AMK58_RS15710 and AMK58_RS18315 and AMK58_RS08930 and AMK58_RS26320 and AMK58_RS27790 and AMK58_RS16000 and AMK58_RS09190 and AMK58_RS07405 and AMK58_RS15590 and AMK58_RS28020 and AMK58_RS23685 and AMK58_RS16180 and AMK58_RS22520 and AMK58_RS23835

163. anteisopentadecanoyl-lipoteichoic acid synthesis (n=24), linked, N-acetylglucosamine substituted (rxn10314_c0), EC 2.7.8.-
   24 UDP-N-acetylglucosamine + Anteisopentadecanoyllipoteichoic acid (n=24), linked, unsubstituted <=> 24 UDP + Anteisopentadecanoyllipoteichoic acid (n=24), linked, N-acetyl-D-glucosamine  (cytosol)
   Genes: AMK58_RS09240

164. NCAIR synthetase and NCAIR mutase (rxn05229_c0)
   ATP + H2CO3 + AIR => ADP + Phosphate + H+ + 5'-Phosphoribosyl-4-carboxy-5-aminoimidazole  (cytosol)
   Genes: AMK58_RS05125 and AMK58_RS05120

165. 14-methyl-trans-pentadec-2-enoyl-ACP:NAD+ oxidoreductase (A-specific) (rxn05450_c0), EC 1.3.1.0
   NADH + H+ + 14-methyl-trans-pentadec-2-enoyl-ACP => NAD + 14-methyl-pentadecanoyl-ACP  (cytosol)
   Genes: AMK58_RS09670 and AMK58_RS07120

166. 4-amino-5-hydroxymethyl-2-methylpyrimidine synthetase (rxn09997_c0)
   H2O + AIR <=> 0.5 O2 + Phosphate + H+ + Glycolaldehyde + Toxopyrimidine  (cytosol)
   Genes: AMK58_RS06955

167. Acetyl-CoA:carbon-dioxide ligase (ADP-forming) (rxn06673_c0), EC 6.4.1.2
   Acetyl-CoA + Carboxybiotin-carboxyl-carrier protein => Malonyl-CoA + Holo-[carboxylase]  (cytosol)
   Genes: AMK58_RS01640 and AMK58_RS12495

168. 10-methyl-trans-undec-2-enoyl-ACP:NAD+ oxidoreductase (A-specific) (rxn05448_c0), EC 1.3.1.0
   NADH + H+ + 10-methyl-trans-undec-2-enoyl-ACP => NAD + 10-methyl-undecanoyl-ACP  (cytosol)
   Genes: AMK58_RS09670 and AMK58_RS07120

169. 6-methyl-trans-hept-2-enoyl-ACP:NAD+ oxidoreductase (A-specific) (rxn05446_c0), EC 1.3.1.0
   NADH + H+ + 6-methyl-trans-hept-2-enoyl-ACP => NAD + 6-methyl-heptanoyl-ACP  (cytosol)
   Genes: AMK58_RS09670 and AMK58_RS07120

170. guanylate kinase (GMP:dATP) (rxn09562_c0)
   H+ + dATP + GMP <=> GDP + dADP  (cytosol)
   Genes: AMK58_RS15930

171. RNA transcription (rxn13784_c0)
   => RNA transcription  (cytosol)
   Genes: AMK58_RS05815 and AMK58_RS15500 and AMK58_RS17850 and AMK58_RS00750 and AMK58_RS12445 and AMK58_RS12245 and AMK58_RS10440 and AMK58_RS09850 and AMK58_RS15490 and AMK58_RS10445

172. anteisoheptadecanoyl-lipoteichoic acid synthesis (n=24), linked, glucose substituted (rxn10302_c0), EC 2.4.1.52
   24 UDP-glucose + Anteisoheptadecanoyllipoteichoic acid (n=24), linked, unsubstituted <=> 24 UDP + Anteisoheptadecanoyllipoteichoic acid (n=24), linked, glucose substituted  (cytosol)
   Genes: AMK58_RS07885

173. Ferrocytochrome-c:oxygen oxidoreductase (rxn00058_c0), EC 1.7.2.1, 1.9.3.1
   O2 + 4 H+ + 4 Cytochrome c2+ <=> 2 H2O + 4 Cytochrome c3+  (cytosol)
   Genes: (AMK58_RS16255 and AMK58_RS09540 and AMK58_RS26900) or AMK58_RS00995 or (AMK58_RS16250 and AMK58_RS26905 and AMK58_RS09535) or AMK58_RS00985 or (AMK58_RS27860 and AMK58_RS00980) or (AMK58_RS16245 and AMK58_RS09520 and AMK58_RS26905)

174. aldehyde dehydrogenase (aminoacetaldehyde, NAD) (rxn05735_c0)
   H2O + NAD + Aminoacetaldehyde => NADH + Glycine + 2 H+  (cytosol)
   Genes: AMK58_RS25225 and AMK58_RS28060 and AMK58_RS03455 and AMK58_RS23230 and AMK58_RS27160 and AMK58_RS25725

175. aminopeptidase (rxn12643_c0), EC 3.4.13.18
   H2O + Ala-Leu => L-Alanine + L-Leucine  (cytosol)
   Genes: (AMK58_RS11395 and AMK58_RS07340) or AMK58_RS15880 or AMK58_RS17185 or AMK58_RS12005

176. myristoyl-lipoteichoic acid synthesis (n=24), linked, glucose substituted (rxn10299_c0), EC 2.4.1.52
   24 UDP-glucose + Myristoyllipoteichoic acid (n=24), linked, unsubstituted <=> 24 UDP + Myristoyllipoteichoic acid (n=24), linked, glucose substituted  (cytosol)
   Genes: AMK58_RS07885

177. FACOAL170(anteiso) (rxn05251_c0), EC 6.2.1.3
   ATP + CoA + fa12 => PPi + AMP + fa12coa  (cytosol)
   Genes: AMK58_RS09460 and AMK58_RS27315 and AMK58_RS23900 and AMK58_RS23200 and AMK58_RS08155 and AMK58_RS18220 and AMK58_RS15795 and AMK58_RS18320 and AMK58_RS23085 and AMK58_RS20470 and AMK58_RS22210 and AMK58_RS20595

178. 2-octaprenyl-6-methoxyphenol hydroxylase (rxn12224_c0)
   O2 + 2-Octaprenyl-6-methoxyphenol => H2O + 2-Octaprenyl-6-methoxy-1,4-benzoquinone  (cytosol)
   Genes: AMK58_RS13705

179. Protein biosynthesis (rxn13782_c0)
   => Protein biosynthesis  (cytosol)
   Genes: AMK58_RS12255 and AMK58_RS10360 and AMK58_RS10450 and AMK58_RS10355 and AMK58_RS05820 and AMK58_RS08270 and AMK58_RS16865 and AMK58_RS01255 and AMK58_RS11345 and AMK58_RS10335 and AMK58_RS10395 and AMK58_RS10400 and AMK58_RS10340 and AMK58_RS19030 and AMK58_RS05810 and AMK58_RS04805 and AMK58_RS06505 and AMK58_RS10325 and AMK58_RS10390 and AMK58_RS03180 and AMK58_RS10425 and AMK58_RS00330 and AMK58_RS12440 and AMK58_RS01265 and AMK58_RS07800 and AMK58_RS10320 and AMK58_RS10370 and AMK58_RS10315 and AMK58_RS10330 and AMK58_RS14475 and AMK58_RS22120 and AMK58_RS05805 and AMK58_RS07765 and AMK58_RS01260 and AMK58_RS10365 and AMK58_RS11500 and AMK58_RS05405 and AMK58_RS06725 and AMK58_RS19025 and AMK58_RS10310 and AMK58_RS11670 and AMK58_RS16810 and AMK58_RS10345 and AMK58_RS16075 and AMK58_RS11550 and AMK58_RS29510 and AMK58_RS19020 and AMK58_RS07380 and AMK58_RS06365 and AMK58_RS00775 and AMK58_RS10035 and AMK58_RS10975 and AMK58_RS01270 and AMK58_RS07390 and AMK58_RS03025 and AMK58_RS10385 and AMK58_RS10410 and AMK58_RS10455 and AMK58_RS10430 and AMK58_RS07395 and AMK58_RS16035 and AMK58_RS10405 and AMK58_RS04085 and AMK58_RS10250 and AMK58_RS00105 and AMK58_RS04890 and AMK58_RS10375 and AMK58_RS06265 and AMK58_RS12195 and AMK58_RS11665 and AMK58_RS00905 and AMK58_RS22195 and AMK58_RS06730 and AMK58_RS10460 and AMK58_RS20950 and AMK58_RS10380 and AMK58_RS04090 and AMK58_RS10350 and AMK58_RS24335 and AMK58_RS12240

180. Octodecanoyl-ACP:NADP+ oxidoreductase (A-specific) (rxn05463_c0), EC 1.3.1.0
   NADPH + H+ + trans-Octodec-2-enoyl-ACP => NADP + Octodecanoyl-ACP  (cytosol)
   Genes: AMK58_RS00145

181. 4-methyl-trans-pent-2-enoyl-ACP:NADP+ oxidoreductase (A-specific) (rxn05412_c0), EC 1.3.1.0
   NADPH + H+ + 4-methyl-trans-pent-2-enoyl-ACP => NADP + 4-methyl-pentanoyl-ACP  (cytosol)
   Genes: AMK58_RS00145

182. 4-methyl-pentanoyl-ACP:malonyl-[acyl-carrier-protein] C-acyltransferase (decarboxylating) (rxn05413_c0), EC 2.3.1.0
   Malonyl-acyl-carrierprotein- + 4-methyl-pentanoyl-ACP => CO2 + ACP + 6-methyl-3-oxo-heptanoyl-ACP  (cytosol)
   Genes: AMK58_RS07415 and AMK58_RS25510 and AMK58_RS18310 and AMK58_RS18380 and AMK58_RS08260

183. 6-methyl-3-oxo-heptanoyl-ACP:NADP+ oxidoreductase (rxn05414_c0), EC 1.1.1.0
   NADPH + H+ + 6-methyl-3-oxo-heptanoyl-ACP <=> NADP + 6-methyl-3-hydroxy-heptanoyl-ACP  (cytosol)
   Genes: AMK58_RS24930 and AMK58_RS03185 and AMK58_RS25545 and AMK58_RS21200 and AMK58_RS15710 and AMK58_RS18315 and AMK58_RS08930 and AMK58_RS26320 and AMK58_RS27790 and AMK58_RS16000 and AMK58_RS09190 and AMK58_RS07405 and AMK58_RS15590 and AMK58_RS28020 and AMK58_RS23685 and AMK58_RS16180 and AMK58_RS22520 and AMK58_RS23835

184. 12-methyl-trans-tridec-2-enoyl-ACP:NADP+ oxidoreductase (A-specific) (rxn05428_c0), EC 1.3.1.0
   NADPH + H+ + 12-methyl-trans-tridec-2-enoyl-ACP => NADP + 12-methyl-tridecanoyl-ACP  (cytosol)
   Genes: AMK58_RS00145

185. 12-methyl-tridecanoyl-ACP:malonyl-[acyl-carrier-protein] C-acyltransferase (decarboxylating) (rxn05429_c0), EC 2.3.1.0
   Malonyl-acyl-carrierprotein- + 12-methyl-tridecanoyl-ACP => CO2 + ACP + 14-methyl-3-oxo-pentadecanoyl-ACP  (cytosol)
   Genes: AMK58_RS07415 and AMK58_RS25510 and AMK58_RS18310 and AMK58_RS18380 and AMK58_RS08260

186. 14-methyl-3-oxo-pentadecanoyl-ACP:NADP+ oxidoreductase (rxn05430_c0), EC 1.1.1.0
   NADPH + H+ + 14-methyl-3-oxo-pentadecanoyl-ACP <=> NADP + 14-methyl-3-hydroxy-pentadecanoyl-ACP  (cytosol)
   Genes: AMK58_RS24930 and AMK58_RS03185 and AMK58_RS25545 and AMK58_RS21200 and AMK58_RS15710 and AMK58_RS18315 and AMK58_RS08930 and AMK58_RS09190 and AMK58_RS26320 and AMK58_RS16000 and AMK58_RS27790 and AMK58_RS07405 and AMK58_RS28020 and AMK58_RS15590 and AMK58_RS23685 and AMK58_RS16180 and AMK58_RS22520 and AMK58_RS23835

187. Adenosine 3',5'-bisphosphate 3'-phosphohydrolase (rxn00137_c0), EC 3.1.3.7
   H2O + Adenosine 3-5-bisphosphate => Phosphate + AMP  (cytosol)
   Genes: AMK58_RS08905

188. Poly(glycerol-phosphate) alpha-glucosyltransferase (rxn10193_c0), EC 2.4.1.52
   45 UDP-glucose + Prenol-45n teichoic acid <=> 45 UDP + Prenol-45n teichoic acid-glucose substituted  (cytosol)
   Genes: AMK58_RS07885

189. anteisopentadecanoyl-lipoteichoic acid synthesis (n=24), linked, glucose substituted (rxn10305_c0), EC 2.4.1.52
   24 UDP-glucose + Anteisopentadecanoyllipoteichoic acid (n=24), linked, unsubstituted <=> 24 UDP + Anteisopentadecanoyllipoteichoic acid (n=24), linked, glucose substituted  (cytosol)
   Genes: AMK58_RS07885

190. ATP:D-fructose 6-phosphotransferase (rxn00547_c0), EC 2.7.1.1, 2.7.1.4
   ATP + D-Fructose <=> ADP + H+ + D-fructose-6-phosphate  (cytosol)
   Genes: AMK58_RS00625

191. D-glucose-6-phosphate aldose-ketose-isomerase (rxn00558_c0), EC 5.3.1.9
   D-glucose-6-phosphate <=> D-fructose-6-phosphate  (cytosol)
   Genes: AMK58_RS11005

192. 2-Acetolactate methylmutase (rxn02187_c0), EC 5.4.99.3
   ALCTT <=> 2-Oxo-3-hydroxyisovalerate  (cytosol)
   Genes: AMK58_RS05530

193. 3-Oxooctodecanoyl-ACP:malonyl-[acyl-carrier-protein] C-acyltransferase (decarboxylating) (rxn05460_c0), EC 2.3.1.0
   hexadecanoyl-acp + Malonyl-acyl-carrierprotein- => CO2 + ACP + 3-Oxooctodecanoyl-ACP  (cytosol)
   Genes: AMK58_RS07415 and AMK58_RS25510 and AMK58_RS18310 and AMK58_RS18380 and AMK58_RS08260

194. 3-Hydroxyoctodecanoyl-ACP:NADP+ oxidoreductase (rxn05461_c0), EC 1.1.1.0
   NADPH + H+ + 3-Oxooctodecanoyl-ACP <=> NADP + 3-Hydroxyoctodecanoyl-ACP  (cytosol)
   Genes: AMK58_RS25545 and AMK58_RS03185 and AMK58_RS24930 and AMK58_RS21200 and AMK58_RS15710 and AMK58_RS18315 and AMK58_RS08930 and AMK58_RS27790 and AMK58_RS26320 and AMK58_RS16000 and AMK58_RS09190 and AMK58_RS07405 and AMK58_RS15590 and AMK58_RS28020 and AMK58_RS23685 and AMK58_RS16180 and AMK58_RS22520 and AMK58_RS23835

195. isopentadecanoyl-lipoteichoic acid synthesis (n=24), linked, N-acetylglucosamine substituted (rxn10313_c0), EC 2.7.8.-
   24 UDP-N-acetylglucosamine + Isopentadecanoyllipoteichoic acid (n=24), linked, unsubstituted <=> 24 UDP + Isopentadecanoyllipoteichoic acid (n=24), linked, N-acetyl-D-glucosamine  (cytosol)
   Genes: AMK58_RS09240

196. rxn04132 (rxn04132_c0)
   H2O + 5-Hydroxyisourate => CO2 + H+ + (R)-Allantoin  (cytosol)

197. isoheptadecanoyl-lipoteichoic acid synthesis (n=24), linked, N-acetylglucosamine substituted (rxn10310_c0), EC 2.7.8.-
   24 UDP-N-acetylglucosamine + Isoheptadecanoyllipoteichoic acid (n=24), linked, unsubstituted <=> 24 UDP + Isoheptadecanoyllipoteichoic acid (n=24), linked, N-acetyl-D-glucosamine  (cytosol)
   Genes: AMK58_RS09240

198. FACOAL140(ISO) (rxn05247_c0), EC 6.2.1.3
   ATP + CoA + fa1 => PPi + AMP + fa1coa  (cytosol)
   Genes: AMK58_RS09460 and AMK58_RS27315 and AMK58_RS18320 and AMK58_RS23900 and AMK58_RS23200 and AMK58_RS18220 and AMK58_RS08155 and AMK58_RS15795 and AMK58_RS23085 and AMK58_RS20470 and AMK58_RS22210 and AMK58_RS20595

199. isotetradecanoyl-lipoteichoic acid synthesis (n=24), linked, glucose substituted (rxn10303_c0), EC 2.4.1.52
   24 UDP-glucose + Isotetradecanoyllipoteichoic acid (n=24), linked, unsubstituted <=> 24 UDP + Isotetradecanoyllipoteichoic acid (n=24), linked, glucose substituted  (cytosol)
   Genes: AMK58_RS07885

200. beta-glucosidase (methyl-alpha-D-glucoside) (rxn09978_c0), EC 3.2.1.21
   H2O + alpha-Methyl-D-glucoside <=> D-Glucose + Methanol  (cytosol)
   Genes: AMK58_RS14755 and AMK58_RS23310

201. beta-glucosidase (rxn09979_c0), EC 3.2.1.21
   H2O + beta-Methylglucoside <=> D-Glucose + Methanol  (cytosol)
   Genes: AMK58_RS14755 and AMK58_RS23310

202. rxn00847 (rxn00847_c0), EC 1.1.99.8
   Pyrroloquinoline-quinone + Methanol => Formaldehyde + PQQH2  (cytosol)
   Genes: AMK58_RS22455

203. malonate carboxy-lyase (biotin-independent/biotin-dependent) (rxn12206_c0), EC 4.1.1.88, 4.1.1.89
   H+ + Malonate => CO2 + Acetate  (cytosol)
   Genes: AMK58_RS22325

204. 4-methyl-trans-pent-2-enoyl-ACP:NAD+ oxidoreductase (A-specific) (rxn05445_c0), EC 1.3.1.0
   NADH + H+ + 4-methyl-trans-pent-2-enoyl-ACP => NAD + 4-methyl-pentanoyl-ACP  (cytosol)
   Genes: AMK58_RS09670 and AMK58_RS07120

205. 12-methyl-trans-tridec-2-enoyl-ACP:NAD+ oxidoreductase (A-specific) (rxn05449_c0), EC 1.3.1.0
   NADH + H+ + 12-methyl-trans-tridec-2-enoyl-ACP => NAD + 12-methyl-tridecanoyl-ACP  (cytosol)
   Genes: AMK58_RS09670 and AMK58_RS07120

206. Glycerone phosphate phosphohydrolase (alkaline optimum) (rxn00743_c0), EC 3.1.3.1, 3.1.3.2
   H2O + Glycerone-phosphate => Phosphate + Glycerone  (cytosol)
   Genes: AMK58_RS14535 and AMK58_RS28915 and AMK58_RS04955 and AMK58_RS28880 and AMK58_RS22875 and AMK58_RS23045 and AMK58_RS22275 and AMK58_RS18510 and AMK58_RS29535 and AMK58_RS29115 and AMK58_RS29125 and AMK58_RS30005 and AMK58_RS04985 and AMK58_RS19720 and AMK58_RS02285 and AMK58_RS16985 and AMK58_RS11295 and AMK58_RS21150

207. glycerol-3-phosphate: acyl-coa acyltransferase (16:0) (rxn10202_c0), EC 2.3.1.15
   H+ + Glycerol-3-phosphate + Palmitoyl-CoA => CoA + 1-hexadecanoyl-sn-glycerol 3-phosphate  (cytosol)
   Genes: AMK58_RS19095 and AMK58_RS08265

208. palmitoyl-1-acylglycerol-3-phosphate O-acyltransferase (rxn10211_c0), EC 2.3.1.51
   Palmitoyl-CoA + 1-hexadecanoyl-sn-glycerol 3-phosphate => CoA + 1,2-dihexadecanoyl-sn-glycerol 3-phosphate  (cytosol)
   Genes: AMK58_RS00695

209. 4a-hydroxytetrahydrobiopterin hydro-lyase (rxn03236_c0), EC 4.2.1.96
   4a-Hydroxytetrahydrobiopterin <=> H2O + Dihydrobiopterin  (cytosol)
   Genes: AMK58_RS01470 and AMK58_RS04475 and AMK58_RS22355

210. FACOAL170(ISO) (rxn05252_c0), EC 6.2.1.3
   ATP + CoA + fa11 => PPi + AMP + fa11coa  (cytosol)
   Genes: AMK58_RS09460 and AMK58_RS27315 and AMK58_RS18320 and AMK58_RS23200 and AMK58_RS18220 and AMK58_RS08155 and AMK58_RS15795 and AMK58_RS23900 and AMK58_RS23085 and AMK58_RS20470 and AMK58_RS22210 and AMK58_RS20595

211. isohexadecanoyl-lipoteichoic acid synthesis (n=24), linked, glucose substituted (rxn10306_c0), EC 2.4.1.52
   24 UDP-glucose + Isohexadecanoyllipoteichoic acid (n=24), linked, unsubstituted <=> 24 UDP + Isohexadecanoyllipoteichoic acid (n=24), linked, glucose substituted  (cytosol)
   Genes: AMK58_RS07885

212. isoheptadecanoyl-lipoteichoic acid synthesis (n=24), linked, glucose substituted (rxn10301_c0), EC 2.4.1.52
   24 UDP-glucose + Isoheptadecanoyllipoteichoic acid (n=24), linked, unsubstituted <=> 24 UDP + Isoheptadecanoyllipoteichoic acid (n=24), linked, glucose substituted  (cytosol)
   Genes: AMK58_RS07885

213. stearoyl-lipoteichoic acid synthesis (n=24), linked, N-acetylglucosamine substituted (rxn10309_c0), EC 2.7.8.-
   24 UDP-N-acetylglucosamine + Stearoyllipoteichoic acid (n=24), linked, unsubstituted <=> 24 UDP + Stearoyllipoteichoic acid (n=24), linked, N-acetyl-D-glucosamine  (cytosol)
   Genes: AMK58_RS09240

214. FACOAL150(ISO) (rxn05249_c0), EC 6.2.1.3
   ATP + CoA + fa3 => PPi + AMP + fa3coa  (cytosol)
   Genes: AMK58_RS09460 and AMK58_RS27315 and AMK58_RS18320 and AMK58_RS23200 and AMK58_RS18220 and AMK58_RS08155 and AMK58_RS15795 and AMK58_RS23900 and AMK58_RS23085 and AMK58_RS20470 and AMK58_RS22210 and AMK58_RS20595

215. Dihydrolipoamide:NAD+ oxidoreductase (rxn01241_c0), EC 1.8.1.4
   NAD + Dihydrolipoamide <=> NADH + H+ + Lipoamide  (cytosol)
   Genes: AMK58_RS11815 or AMK58_RS17660

216. isohexadecanoyl-lipoteichoic acid synthesis (n=24), linked, N-acetylglucosamine substituted (rxn10315_c0), EC 2.7.8.-
   24 UDP-N-acetylglucosamine + Isohexadecanoyllipoteichoic acid (n=24), linked, unsubstituted <=> 24 UDP + Isohexadecanoyllipoteichoic acid (n=24), linked, N-acetyl-D-glucosamine  (cytosol)
   Genes: AMK58_RS09240

217. Formylmethanofuran:(NAD) oxidoreductase (rxn11938_c0), EC 1.2.99.5
   H2O + NAD + Formylmethanofuran => NADH + CO2 + Methanofuran  (cytosol)
   Genes: AMK58_RS22365 and AMK58_RS22375 and AMK58_RS22360

218. 8-methyl-trans-non-2-enoyl-ACP:NAD+ oxidoreductase (A-specific) (rxn05447_c0), EC 1.3.1.0
   NADH + H+ + 8-methyl-trans-non-2-enoyl-ACP => NAD + 8-methyl-nonanoyl-ACP  (cytosol)
   Genes: AMK58_RS09670 and AMK58_RS07120

219. 1,4-alpha-glucan-branching enzyme (rxn05740_c0)
   Phosphate + Glycogen <=> Glucose-1-phosphate + glycogen(n-1)  (cytosol)
   Genes: AMK58_RS17310

220. rxn04133 (rxn04133_c0)
   H2O + 5-Hydroxyisourate => CO2 + H+ + Allantoin  (cytosol)

221. stearoyl-lipoteichoic acid synthesis (n=24), linked, glucose substituted (rxn10300_c0), EC 2.4.1.52
   24 UDP-glucose + Stearoyllipoteichoic acid (n=24), linked, unsubstituted <=> 24 UDP + Stearoyllipoteichoic acid (n=24), linked, glucose substituted  (cytosol)
   Genes: AMK58_RS07885

222. myristoyl-lipoteichoic acid synthesis (n=24), linked, N-acetylglucosamine substituted (rxn10308_c0), EC 2.7.8.-
   24 UDP-N-acetylglucosamine + Myristoyllipoteichoic acid (n=24), linked, unsubstituted <=> 24 UDP + Myristoyllipoteichoic acid (n=24), linked, N-acetyl-D-glucosamine  (cytosol)
   Genes: AMK58_RS09240

223. protein-dithiol:NADP+ oxidoreductase (rxn06526_c0), EC 1.8.1.8
   NADP + Protein dithiol <=> NADPH + H+ + Protein disulfide  (cytosol)
   Genes: AMK58_RS09470

224. Cystathionine L-homocysteine-lyase (deaminating) (rxn00950_c0), EC 4.4.1.8
   H2O + Cystathionine => NH3 + Pyruvate + Homocysteine  (cytosol)
   Genes: AMK58_RS07655

225. 2-Acetolactate pyruvate-lyase (carboxylating) (rxn02185_c0), EC 2.2.1.6
   TPP + ALCTT <=> Pyruvate + 2-Hydroxyethyl-ThPP  (cytosol)
   Genes: AMK58_RS05520 and AMK58_RS05525

226. (S)-2-Aceto-2-hydroxybutanoate pyruvate-lyase (carboxylating) (rxn03194_c0), EC 2.2.1.6
   2-Oxobutyrate + 2-Hydroxyethyl-ThPP <=> TPP + 2-Aceto-2-hydroxybutanoate  (cytosol)
   Genes: AMK58_RS05520 and AMK58_RS05525

227. trans-Octodec-2-enoyl-ACP:NAD+ oxidoreductase (A-specific) (rxn05464_c0), EC 1.3.1.0
   NADH + H+ + trans-Octodec-2-enoyl-ACP => NAD + Octodecanoyl-ACP  (cytosol)
   Genes: AMK58_RS09670 and AMK58_RS07120

228. 2-Methylpropanoyl-CoA:oxygen 2,3-oxidoreductase (rxn01923_c0), EC 1.3.99.2
   O2 + 2 Isobutyryl-CoA => 2 H2O + 2 Methacrylyl-CoA  (cytosol)
   Genes: AMK58_RS27760 and AMK58_RS23245 and AMK58_RS08925

229. isotetradecanoyl-lipoteichoic acid synthesis (n=24), linked, N-acetylglucosamine substituted (rxn10312_c0), EC 2.7.8.-
   24 UDP-N-acetylglucosamine + Isotetradecanoyllipoteichoic acid (n=24), linked, unsubstituted <=> 24 UDP + Isotetradecanoyllipoteichoic acid (n=24), linked, N-acetyl-D-glucosamine  (cytosol)
   Genes: AMK58_RS09240

230. menaquinone biosynthesis protein-related (rxn04675_c0), EC 2.5.1.64, 4.1.1.71, 4.1.3.-
   2-Oxoglutarate + H+ + Isochorismate => CO2 + Pyruvate + SHCHC  (cytosol)

231. stearoyl-cardiolipin synthase (rxn10336_c0)
   2 Phosphatidylglycerol dioctadecanoyl => Glycerol + Stearoylcardiolipin (B. subtilis)  (cytosol)

232. rxn12008 (rxn12008_c0), EC 2.5.1.-
   Isopentenyldiphosphate + all-trans-Heptaprenyl diphosphate => PPi + H+ + Farnesylfarnesylgeraniol  (cytosol)

233. S-Adenosyl-L-methionine hydrolase (rxn00125_c0), EC 3.3.1.2
   H+ + 5-Methylthioadenosine + L-Homoserine => H2O + S-Adenosyl-L-methionine  (cytosol)

234. peptide-methionine:thioredoxin-disulfide S-oxidoreductase (rxn07438_c0), EC 1.8.4.12
   H2O + trdox + Peptide-L-methionine <=> trdrd + Peptide-L-methionine (R)-S-oxide  (cytosol)
   Genes: AMK58_RS12975

235. hydrogen peroxide reductase (thioredoxin) (rxn09296_c0), EC 1.11.1.-
   H2O2 + trdrd => 2 H2O + trdox  (cytosol)
   Genes: AMK58_RS24465 and AMK58_RS01550